Hyphomicrobium-nitrativorans (paromita98/RECONSTRUCTION-OF-GENOME-SCALE-METABOLIC-MODEL): L-lysine degradation IV
Organism: Hyphomicrobium nitrativorans
3 reactions and 5 genes.

reaction | equation | compartment | EC | gene rule | PMID
succinyl-CoA:3-hydroxy-3-methylglutarate CoA-transferase | Succinyl-CoA + Meglutol <=> Succinate + HMG-CoA | cytosol | 2.8.3.13 | - | -
5-Aminopentanoate:2-oxoglutarate aminotransferase | 2-Oxoglutarate + 5-Aminopentanoate <=> L-Glutamate + 5-Oxopentanoate | cytosol | 2.6.1.48 | NC_022997_1_2172412_2171135 | -
glutarate-semialdehyde:NAD+ oxidoreductase | H2O + NAD + 5-Oxopentanoate <=> 2 H+ + NADH + Glutarate | cytosol | 1.2.1.20 | NC_022997_1_1481145_1479736 or NC_022997_1_2173845_2172439 or NC_022997_1_2432371_2430950 or NC_022997_1_2652127_2653641 | -

Genes: NC_022997_1_2172412_2171135, NC_022997_1_1481145_1479736, NC_022997_1_2173845_2172439, NC_022997_1_2432371_2430950, NC_022997_1_2652127_2653641